Beta-alanine metabolism in Escherichia coli FDA505
Subsystem of AGORA2 Escherichia coli FDA505, a genome-scale metabolic model of Escherichia coli FDA505, version 2.01. It holds 8 reactions and 18 genes.

- 4-Aminobutanal + H2O + NAD+ -> 4-Aminobutanoate + 2 H+ + NADH in the cytosol. Aminobutyraldehyde Dehydrogenase (EC 1.2.1.-, 1.2.1.19, 1.2.1.3), encoded by (WP_001301920.1 or WP_000115947.1 or WP_001075665.1 or WP_000048659.1 or WP_000153502.1) or ECFDA505_RS15465 or (ECFDA505_RS05360 or WP_000799956.1) or ECFDA505_RS15575.
- 4-Aminobutanal + H2O + NADP+ <-> 4-Aminobutanoate + 2 H+ + NADPH in the cytosol. 4-Aminobutyraldehyde:nad[c]+ oxidoreductase (EC 1.2.1.3), encoded by WP_000048659.1 or WP_000153502.1 or WP_001301920.1 or WP_000115947.1 or WP_001075665.1.
- L-aspartate + H+ -> beta-alanine + CO2 in the cytosol. Aspartate 1-Decarboxylase (EC 4.1.1.11, 4.1.1.15), encoded by 1005471.3.189.peg.
- Anserine + H2O <-> 3-Methylhistidine + beta-alanine in the cytosol. beta-Alanyl-N(pai)-methyl-L-histidine hydrolase, encoded by WP_000444585.1.
- beta-Alanopine + H2O + NAD+ <-> beta-alanine + H+ + NADH + Pyruvate in the cytosol. N-(D-1-carboxyethyl)-beta-alanine:NAD+ oxidoreductase(beta-alanine-forming), encoded by ECFDA505_RS24320 or WP_000624372.1.
- H2O + N-Acetyl-beta-alanine <-> Acetate + beta-alanine in the cytosol. N-Acetyl-beta-alanine amidohydrolase, encoded by WP_000271153.1 or ECFDA505_RS21190 or WP_001301829.1.
- beta-Alanyl-CoA <-> H+ + Ammonium + acryloyl-CoA(4-) in the cytosol. beta-Alanyl-CoA cmmonia-lyase, encoded by WP_001230096.1 or ECFDA505_RS02255.
- beta-Aminopropion aldehyde + H2O + NAD+ -> beta-alanine + 2 H+ + NADH in the cytosol. Beta-Aminopropion Aldehyde:NAD+ Oxidoreductase, encoded by (WP_000115947.1 or WP_001075665.1 or WP_001301920.1 or WP_000153502.1 or WP_000048659.1) or ECFDA505_RS15575.

Genes: WP_001301920.1, WP_000115947.1, WP_001075665.1, WP_000048659.1, WP_000153502.1, ECFDA505_RS15465, ECFDA505_RS05360, WP_000799956.1, ECFDA505_RS15575, 1005471.3.189.peg, WP_001230096.1, ECFDA505_RS02255, WP_000444585.1, ECFDA505_RS24320, WP_000624372.1, WP_000271153.1, ECFDA505_RS21190, WP_001301829.1